Glycolysis/gluconeogenesis in Escherichia coli KTE61
Subsystem of AGORA2 Escherichia coli KTE61, a genome-scale metabolic model of Escherichia coli KTE61, version 2.01. It holds 38 reactions and 64 genes.

1. 6-phospho-beta-glucosidase (6PHBG), EC 3.2.1.86
   H2O + Salicin 6-phosphate → 2-(Hydroxymethyl)phenol + D-Glucose 6-phosphate  (cytosol)
   Genes: A1SU_RS03135 or WP_001336277.1 or WP_000078757.1 or A1SU_RS07405 or WP_000110363.1

2. alpha-D-Glucose 6-phosphate ketol-isomerase (G6PI), EC 5.3.1.9
   D-Glucose 6-phosphate ⇌ beta-D-glucose 6-phosphate  (cytosol)
   Genes: WP_000789986.1 or A1SU_RS01325

3. beta-D-Glucose 6-phosphate ketol-isomerase (G6PI3), EC 5.3.1.9
   beta-D-glucose 6-phosphate ⇌ D-Fructose 6-phosphate  (cytosol)
   Genes: A1SU_RS01325 or WP_000789986.1

4. Phosphofructokinase (PFK), EC 2.7.1.11
   ATP + D-Fructose 6-phosphate → ADP + D-Fructose 1,6-bisphosphate + H+  (cytosol)
   Genes: 1182668.3.1940_23.peg or 1182668.3.4335_22.peg

5. Fructose-Bisphosphate Aldolase (FBA), EC 4.1.2.13
   D-Fructose 1,6-bisphosphate ⇌ Dihydroxyacetone phosphate + Glyceraldehyde 3-phosphate  (cytosol)
   Genes: 1182668.3.2328_4.peg or 1182668.3.3252_5.peg

6. Triose-Phosphate Isomerase (TPI), EC 5.3.1.1
   Dihydroxyacetone phosphate ⇌ Glyceraldehyde 3-phosphate  (cytosol)
   Genes: 1182668.3.4339_45.peg

7. Glyceraldehyde-3-Phosphate Dehydrogenase (GAPD), EC 1.2.1.12, 1.2.1.59
   Glyceraldehyde 3-phosphate + NAD+ + phosphate ⇌ 3-Phospho-D-glyceroyl phosphate + H+ + NADH  (cytosol)

8. Acylphosphatase (ACYP), EC 3.6.1.7
   3-Phospho-D-glyceroyl phosphate + H2O → 3-Phospho-D-glycerate + H+ + phosphate  (cytosol)
   Genes: A1SU_RS17410

9. Phosphoglycerate Kinase (PGK), EC 2.7.2.3
   3-Phospho-D-glycerate + ATP ⇌ 3-Phospho-D-glyceroyl phosphate + ADP  (cytosol)
   Genes: 1182668.3.3253_30.peg

10. Diphosphoglyceromutase (DPGM), EC 5.4.2.4
   3-Phospho-D-glyceroyl phosphate ⇌ 2,3-bisphosphonato-D-glycerate(5-) + H+  (cytosol)
   Genes: A1SU_RS11965

11. Phosphoglycerate Mutase (PGM), EC 5.4.2.1, 5.4.2.11, 5.4.2.12
   D-Glycerate 2-phosphate ⇌ 3-Phospho-D-glycerate  (cytosol)
   Genes: 1182668.3.114_33.peg or 1182668.3.4035_34.peg or 1182668.3.857_33.peg

12. Fructose-Bisphosphatase (FBP), EC 3.1.3.11
   D-Fructose 1,6-bisphosphate + H2O → D-Fructose 6-phosphate + phosphate  (cytosol)
   Genes: 1182668.3.3257_10.peg or 1182668.3.4345_10.peg or 1182668.3.4764_8.peg

13. Glucose-6-Phosphate Isomerase (PGI), EC 5.3.1.9
   D-Glucose 6-phosphate ⇌ D-Fructose 6-phosphate  (cytosol)
   Genes: 1182668.3.4535_27.peg

14. phosphoglucomutase (PGMT2), EC 5.4.2.2
   beta D-Glucose 1-phosphate ⇌ beta-D-glucose 6-phosphate  (cytosol)
   Genes: (A1SU_RS15510 or WP_000775794.1) or (A1SU_RS15510 or WP_000775794.1)

15. Phosphoglucomutase (PGMT), EC 5.4.2.2, 5.4.2.5, 5.4.2.8
   D-Glucose 1-phosphate ⇌ D-Glucose 6-phosphate  (cytosol)
   Genes: (WP_001297249.1 or A1SU_RS18995) or (WP_000775794.1 or A1SU_RS15510)

16. Salicin 6 phosphate glucohydrolase (6PHBG2), EC 3.2.1.86
   H2O + Salicin 6-phosphate → 2-(Hydroxymethyl)phenol + beta-D-glucose 6-phosphate  (cytosol)
   Genes: A1SU_RS08635 or (WP_001336277.1 or WP_000078757.1 or A1SU_RS03135 or A1SU_RS07405 or WP_000110363.1) or (WP_000078757.1 or WP_001336277.1 or A1SU_RS03135 or WP_000110363.1 or A1SU_RS07405)

17. Arbutin 6-phosphate glucohydrolase (AB6PGH), EC 3.2.1.86
   Arbutin 6-phosphate + H2O → D-Glucose 6-phosphate + Hydroquinone  (cytosol)
   Genes: WP_000110363.1 or A1SU_RS07405 or A1SU_RS03135 or WP_000078757.1 or WP_001336277.1

18. Arbutin 6-phosphate glucohydrolase (AB6PGH2), EC 3.2.1.86
   Arbutin 6-phosphate + H2O → beta-D-glucose 6-phosphate + Hydroquinone  (cytosol)
   Genes: A1SU_RS08635 or (A1SU_RS03135 or WP_001336277.1 or WP_000078757.1 or WP_000110363.1 or A1SU_RS07405) or (A1SU_RS03135 or WP_001336277.1 or WP_000078757.1 or WP_000110363.1 or A1SU_RS07405)

19. alpha-D-Hexose 1-phosphate 1,6-phosphomutase (AHPPM)
   alpha-D-Hexose 1-phosphate ⇌ alpha-D-Hexose 6-phosphate  (cytosol)
   Genes: WP_000775794.1 or A1SU_RS15510

20. alcohol dehydrogenase (ethanol) (ALCD2x), EC 1.1.1.1, 1.1.1.71
   Ethanol + NAD+ ⇌ Acetaldehyde + H+ + NADH  (cytosol)
   Genes: (A1SU_RS03795 or A1SU_RS00125 or A1SU_RS14870 or A1SU_RS0124035 or A1SU_RS16205 or A1SU_RS20555 or WP_001058802.1 or WP_001472660.1 or WP_000741518.1) or (WP_001472660.1 or WP_000741518.1 or WP_001058802.1 or A1SU_RS14870 or A1SU_RS20555 or A1SU_RS16205 or A1SU_RS0124035 or A1SU_RS03795 or A1SU_RS00125)

21. Aldehyde Dehydrogenase (Acetaldehyde, NAD) (ALDD2x), EC 1.2.1.3, 1.2.1.5
   Acetaldehyde + H2O + NAD+ → Acetate + 2 H+ + NADH  (cytosol)
   Genes: WP_000183980.1 or WP_000153502.1

22. Acetyl Coenzyme A Synthetase (ACS), EC 6.2.1.1
   Acetate + ATP + CoA → Acetyl-CoA + AMP + Diphosphate  (cytosol)
   Genes: WP_000078239.1 or A1SU_RS01095

23. pyruvate dehydrogenase (dihydrolipoamide) reversible (PDHbr), EC 2.3.1.12
   S-Acetyldihydrolipoamide + CoA ⇌ Acetyl-CoA + dihydrolipoamide  (cytosol)
   Genes: A1SU_RS21690

24. pyruvate dehydrogenase (dihydrolipoamide dehydrogenase) (PDHc), EC 1.8.1.4
   dihydrolipoamide + NAD+ → H+ + lipoamide + NADH  (cytosol)
   Genes: A1SU_RS21685 or A1SU_RS21685 or A1SU_RS20645

25. aldehyde dehydrogenase D glyceraldehyde NAD (ALDD8x)
   D-Glyceraldehyde + H2O + NAD+ → D-glycerate + 2 H+ + NADH  (cytosol)
   Genes: WP_000183980.1 or WP_000153502.1

26. 6-phospho-beta-glucosidase (BGLA1), EC 3.2.1.86
   6-Phospho-beta-D-glucosyl-(1,4)-D-glucose + H2O → D-Glucose 6-phosphate + D-glucose  (cytosol)
   Genes: (WP_000110363.1 or A1SU_RS07405 or WP_000078757.1 or WP_001336277.1 or A1SU_RS03135) or (WP_000110363.1 or A1SU_RS07405 or A1SU_RS03135 or WP_001336277.1 or WP_000078757.1)

27. aldose 1-epimerase (glucose), reversible (GALM1r), EC 5.1.3.3
   beta D-glucose ⇌ D-glucose  (cytosol)
   Genes: (WP_001295268.1 or A1SU_RS18695) or A1SU_RS18680

28. Hexokinase (D-Glucose:ATP) (HEX1), EC 2.7.1.1, 2.7.1.2
   ATP + D-glucose → ADP + D-Glucose 6-phosphate + H+  (cytosol)
   Genes: WP_000170346.1 or A1SU_RS10145

29. Enolase (ENO), EC 4.2.1.11
   D-Glycerate 2-phosphate ⇌ H2O + Phosphoenolpyruvate  (cytosol)
   Genes: 1182668.3.3057_3.peg

30. Pyruvate Kinase (PYK), EC 2.7.1.40
   ADP + H+ + Phosphoenolpyruvate → ATP + Pyruvate  (cytosol)
   Genes: 1182668.3.1893_36.peg or 1182668.3.2080_36.peg

31. L-Lactate Dehydrogenase (LDH_L), EC 1.1.1.27
   L-lactate + NAD+ ⇌ H+ + NADH + Pyruvate  (cytosol)
   Genes: A1SU_RS03705 or A1SU_RS03705

32. phosphoenolpyruvate synthase (PPS), EC 2.7.9.2
   ATP + H2O + Pyruvate → AMP + 2 H+ + Phosphoenolpyruvate + phosphate  (cytosol)
   Genes: WP_000069375.1 or A1SU_RS13660

33. fructose-1-phosphate kinase (FRUK), EC 2.7.1.56
   ATP + D-Fructose 1-phosphate → ADP + D-Fructose 1,6-bisphosphate + H+  (cytosol)
   Genes: (unknown gene and (A1SU_RS11395 or WP_000091263.1)) or (A1SU_RS18690 or WP_016239468.1)

34. Glucose-1-phosphatase, irreversible (G1PPi)
   D-Glucose 1-phosphate + H2O → D-glucose + phosphate  (cytosol)
   Genes: A1SU_RS17245

35. glucose-1-phosphate adenylyltransferase (GLGC), EC 2.7.7.27
   ATP + D-Glucose 1-phosphate + H+ → ADP alpha-D-glucoside(2-) + Diphosphate  (cytosol)
   Genes: unknown gene and (WP_000253975.1 or A1SU_RS04580)

36. ATPD-glucose 6-phosphotransferase (HEXb), EC 2.7.1.1
   ATP + beta D-glucose → ADP + beta-D-glucose 6-phosphate + H+  (cytosol)
   Genes: A1SU_RS10145 or WP_000170346.1

37. 3-Phospho-D-erythronate hydro-lyase (PEHL)
   3-Phospho-D-erythronate ⇌ H2O + Phosphoenol-4-deoxy-3-tetrulosonate  (cytosol)
   Genes: A1SU_RS10700 or WP_016239633.1

38. Phosphofructokinase (PFK_2), EC 2.7.1.11
   ATP + D-Tagatose 6-phosphate → ADP + H+ + D-Tagatose 1,6-biphosphate  (cytosol)
   Genes: (unknown gene and (WP_000091263.1 or A1SU_RS11395)) or A1SU_RS02205 or (WP_016239468.1 or A1SU_RS18690)

Genes: A1SU_RS03135, WP_001336277.1, WP_000078757.1, A1SU_RS07405, WP_000110363.1, A1SU_RS08635, WP_000078239.1, A1SU_RS01095, A1SU_RS17410, WP_000775794.1, A1SU_RS15510, A1SU_RS03795, A1SU_RS00125, A1SU_RS14870, A1SU_RS0124035, A1SU_RS16205, A1SU_RS20555, WP_001058802.1, WP_001472660.1, WP_000741518.1, WP_000183980.1, WP_000153502.1, A1SU_RS11965, 1182668.3.3057_3.peg, 1182668.3.2328_4.peg, 1182668.3.3252_5.peg, 1182668.3.3257_10.peg, 1182668.3.4345_10.peg, 1182668.3.4764_8.peg, A1SU_RS11395, WP_000091263.1, A1SU_RS18690, WP_016239468.1, A1SU_RS17245, WP_000789986.1, A1SU_RS01325, WP_001295268.1, A1SU_RS18695, A1SU_RS18680, WP_000253975.1, A1SU_RS04580, WP_000170346.1, A1SU_RS10145, A1SU_RS03705, A1SU_RS21690, A1SU_RS21685, A1SU_RS20645, A1SU_RS10700, WP_016239633.1, 1182668.3.1940_23.peg, 1182668.3.4335_22.peg, A1SU_RS02205, 1182668.3.4535_27.peg, 1182668.3.3253_30.peg, 1182668.3.114_33.peg, 1182668.3.4035_34.peg, 1182668.3.857_33.peg, WP_001297249.1, A1SU_RS18995, WP_000069375.1, A1SU_RS13660, 1182668.3.1893_36.peg, 1182668.3.2080_36.peg, 1182668.3.4339_45.peg